Psychrobacter_sp_S18_bc14_testmultiplegenomes (TheMEMOLab/SalmonMicrobialGenomeAtlas_SMGA): Synthesis and degradation of ketone bodies
Organism: an organism or community that the file does not name
3 reactions and 4 genes.
The model file names no subsystems; reactions are grouped by the subsystem or pathway that their identifiers have in BiGG, VMH, KEGG or MetaCyc, so a group may be only a fragment of its pathway.

- Hydroxymethylglutaryl CoA ⇌ Acetyl-CoA + Acetoacetate in the cytosol. S 3 hydroxy 3 methylglutaryl CoA acetoacetate lyase acetyl CoA forming (EC 4.1.3.4), encoded by Psychrobacter_sp._S18_bc14__testmultiplegenomes.RAST.CDS.2868.
- Succinyl-CoA + Acetoacetate ⇌ Acetoacetyl-CoA + Succinate in the cytosol. succinyl CoA acetoacetate CoA transferase (EC 2.8.3.5), encoded by Psychrobacter_sp._S18_bc14__testmultiplegenomes.RAST.CDS.1104 or Psychrobacter_sp._S18_bc14__testmultiplegenomes.RAST.CDS.1105.
- NAD+ + (R)-3-Hydroxybutanoate ⇌ H+ + NADH + Acetoacetate in the cytosol. 3 Hydroxybutanoate NAD plus oxidoreductase (EC 1.1.1.30), encoded by Psychrobacter_sp._S18_bc14__testmultiplegenomes.RAST.CDS.1103.